Methylococcus_capsulatus_Bath-GEM_v1.0 (xinlia/BuildGEM): Amino Acid Metabolism
Organism: Methylococcus capsulatus str. Bath
5 reactions and 8 genes.
The model file names no subsystems; reactions are grouped by the subsystem or pathway that their identifiers have in BiGG, VMH, KEGG or MetaCyc, so a group may be only a fragment of its pathway.

reaction | equation | compartment | EC | gene rule | PMID
ALAD_L: L-alanine dehydrogenase | H(+) + NADH(2-) + Ammonium + pyruvate => L-alanine zwitterion + H2O + NAD(+) | cytosol | 1.4.1.1 | ald [MCA0563] or MCA_RS06920 [MCA1406] | -
CITCIb: 3-methylmalate hydratase | citraconate(2-) + H2O => D-erythro-3-methylmalate(2-) | cytosol | 4.2.1.35 | leuD [MCA2064] or leuC [MCA2065] | -
CSPMDDC: Carboxynorspermidine decarboxylase | carboxyspermidine + H(+) => CO(2) + spermidine(3+) | cytosol | 4.1.1, 4.1.1.96 | MCA_RS12700 [MCA2593] | -
HCITS: Homocitrate synthase | acetyl-CoA(4-) + 2-oxoglutarate + H2O => CoA + H(+) + (2R)-homocitrate | cytosol | - | nifV [MCA0254] | -
ORNTAC: Ornithine transacetylase | N(2)-acetyl-L-ornithine zwitterion + L-glutamate => N-acetyl-L-glutamate(2-) + L-ornithinium(1+) | cytosol | 2.3.1.35 | argJ [MCA1679] or argE [MCA2083] | -

Genes: ald, MCA_RS06920, leuD, leuC, MCA_RS12700, nifV, argJ, argE